One subsystem of NaL1_transposed_filled_constrained (YahyaFarooqi/AntiGEM), a genome-scale metabolic model of Bacillus subtilis subsp. subtilis str. 168: 8 reactions and 10 genes.
The model file names no subsystems; reactions are grouped by the subsystem or pathway that their identifiers have in BiGG, VMH, KEGG or MetaCyc, so a group may be only a fragment of its pathway.

- 2-Amino-4-hydroxy-6-(erythro-1,2,3-trihydroxypropyl)dihydropteridine triphosphate + 3 H2O => Dihydroneopterin + 2 H+ + 3 Phosphate in the cytosol. Alkaline phosphatase  Dihydroneopterin (EC 3.1.3.1), encoded by phoA [BSU09410] or phoB [BSU05740].
- Glycolaldehyde + H2O + NAD+ => Glycolate + 2 H+ + NADH in the cytosol. Glycolaldehyde dehydrogenase (EC 1.2.1.21), encoded by aldY [BSU38830] or aldX [BSU39860] or dhaS [BSU19310].
- 2 Amino 4 hydroxy 6 hydroxymethyl 7 8 dihydropteridine + ATP => 2 Amino 4 hydroxy 6 hydroxymethyl 7 8 dihydropteridine diphosphate + AMP + H+ in the cytosol. 2-amino-4-hydroxy-6-hydroxymethyldihydropteridine diphosphokinase, encoded by folK [BSU00790].
- 2 Amino 4 hydroxy 6 hydroxymethyl 7 8 dihydropteridine diphosphate + 4-Aminobenzoate => Dihydropteroate + Diphosphate in the cytosol. Dihydropteroate synthase (EC 2.5.1.15), encoded by folP [BSU00770].
- 5,10-Methylenetetrahydrofolate + NADP+ => 5,10-Methenyltetrahydrofolate + NADPH in the cytosol. Methylenetetrahydrofolate dehydrogenase (NADP) (EC 1.5.1.5), encoded by folD [BSU24310].
- H2O + 5,10-Methenyltetrahydrofolate => 10-Formyltetrahydrofolate + H+ in the cytosol. Methenyltetrahydrofolate cyclohydrolase (EC 3.5.4.9, 1.5.1.15), encoded by folD [BSU24310].
- 10-Formyltetrahydrofolate + H2O => Formate + H+ + 5,6,7,8-Tetrahydrofolate in the cytosol. Formyltetrahydrofolate deformylase (EC 3.5.1.10), encoded by purU [BSU13110].
- 2 H+ + 5,10-Methylenetetrahydrofolate + NADPH => 5-Methyltetrahydrofolate + NADP+ in the cytosol. 5 10 methylenetetrahydrofolatereductase  NADPH (EC 1.5.1.20), encoded by samT [BSU11010].

Genes: folP, phoA, phoB, aldY, aldX, dhaS, purU, folK, folD, samT

Subsystem: Folate Metabolism